One subsystem of 1380768.3 (emmamglass/PATHGENN), a genome-scale metabolic model of Campylobacter jejuni subsp. jejuni 00-2538: 6 reactions and 9 genes.
The model file names no subsystems; reactions are grouped by the subsystem or pathway that their identifiers have in BiGG, VMH, KEGG or MetaCyc, so a group may be only a fragment of its pathway.
Identifiers like lagg:B0E33_10030 are KEGG genes, often of other species, which seem to stand in for this genome's matching genes.

1. 2-phenylacetamide amidohydrolase, EC 3.5.1.4
   2-Phenylacetamide + H2O + H+ <-> NH3 + PACT  (cytosol)
   Genes: lagg:B0E33_10030 or vei:Veis_0353

2. Phenylacetate-Coa Ligase, EC 6.2.1.30
   PACT + ATP + CoA -> Phenylacetyl-CoA + PPi + AMP + 2 H+  (cytosol)
   Genes: dwd:DSCW_47150 or dba:Dbac_1405

3. N-Benzoylglycine amidohydrolase, EC 3.5.1.32
   Hippurate + H2O <-> Glycine + Benzoate  (cytosol)
   Genes: cje:Cj0985c or thd:BHV28_17330

4. Phenylalanine Transaminase, EC 2.6.1.1, 2.6.1.5, 2.6.1.57
   L-Glutamate + Phenylpyruvate <-> 2-Oxoglutarate + L-Phenylalanine  (cytosol)
   Genes: cje:Cj0317 or cje:Cj0762c

5. 2-hydroxy-6-ketononotrienedioate hydrolase, EC 3.7.1.-, 3.7.1.14
   2-Hydroxy-6-ketononatrienedioate + H2O -> Oxopent-4-enoate + H+ + Fumarate  (cytosol)
   Genes: crx:CRECT_1183

6. 2-Hydroxy-6-Oxonona-2,4-Diene-1,9-Dioate Succinylhydrolase, EC 3.7.1.-, 3.7.1.14
   2-Hydroxy-6-oxonona-2,4-diene-1,9-dioate + H2O -> Succinate + H+ + Oxopent-4-enoate  (cytosol)
   Genes: crx:CRECT_1183

Subsystem: Phenylalanine metabolism